One subsystem of C_beijerinckii_791 (DriesClose/Validation-PaRMMoSaHN), a genome-scale metabolic model of an organism or community that the file does not name: 10 reactions and 6 genes.

1. Acetate:CoA ligase (AMP-forming), EC 6.2.1.1
   ATP + CoA + Acetate -> PPi + H+ + AMP + Acetyl-CoA  (cytosol)

2. pyruvate ferredoxin oxidoreductase, EC 1.2.7.1, 1.2.7.2
   H+ + CO2 + Acetyl-CoA + 2 Reducedferredoxin <-> Pyruvate + CoA + 2 Oxidizedferredoxin  (cytosol)
   Genes: HFBJIN_07865

3. PDH2, EC 1.2.7.1, 1.2.7.2
   2 H+ + Pyruvate + CoA + FMN -> CO2 + Acetyl-CoA + FMNH2  (cytosol)
   Genes: HFBJIN_07865

4. 2-oxobutanoate:ferredoxin 2-oxidoreductase (CoA-propionylating), EC 1.2.7.1, 1.2.7.2
   CoA + 2-Oxobutyrate + 2 Oxidizedferredoxin -> H+ + CO2 + Propionyl-CoA + 2 Reducedferredoxin  (cytosol)
   Genes: HFBJIN_10270 or HFBJIN_19340

5. ATP:acetate phosphotransferase, EC 2.7.2.1
   ATP + Acetate <-> ADP + Acetylphosphate  (cytosol)
   Genes: HFBJIN_06555

6. ATP:acetate adenylyltransferase, EC 6.2.1.1
   ATP + Acetate -> PPi + Acetyl adenylate  (cytosol)

7. acetyl adenylate:CoA acetyltransferase, EC 6.2.1.1
   CoA + Acetyl adenylate -> H+ + AMP + Acetyl-CoA  (cytosol)

8. Formate:tetrahydrofolate ligase (ADP-forming), EC 6.3.4.3
   ATP + Formate + Tetrahydrofolate -> Phosphate + ADP + 10-Formyltetrahydrofolate  (cytosol)
   Genes: HFBJIN_00610

9. 5,10-Methenyltetrahydrofolate 5-hydrolase(decyclizing), EC 3.5.4.9
   H2O + 5-10-Methenyltetrahydrofolate <-> H+ + 10-Formyltetrahydrofolate  (cytosol)
   Genes: HFBJIN_08775

10. 5,10-methylenetetrahydrofolate:NADP+ oxidoreductase, EC 1.5.1.5
   NADP + 5-10-Methylenetetrahydrofolate <-> NADPH + 5-10-Methenyltetrahydrofolate  (cytosol)
   Genes: HFBJIN_08775

Subsystem: reductive glycine pathway of autotrophic CO2 fixation